Benzoate degradation in Pseudomonas alcaliphila 34
Subsystem of AGORA 1.03 Pseudomonas alcaliphila 34, a genome-scale metabolic model of Pseudomonas alcaliphila 34. It holds 10 reactions and 15 genes.

- Muconolactone ⇌ 5-Oxo-4,5-dihydrofuran-2-acetate in the cytosol. 2-Oxo-2,5-dihydrofuran-5-acetate delta3-delat2-isomerase, encoded by g.25866.CDS.555.
- 5-Oxo-4,5-dihydrofuran-2-acetate + H2O → 3-Oxoadipate + H+ in the cytosol. 3-oxoadipate enol-lactone hydrolase (EC 3.1.1.24), encoded by g.25866.CDS.3571 or g.25866.CDS.385 or g.25866.CDS.2978.
- Protocatechuate + O2 ⇌ 3-Carboxy-cis,cis-muconate + 2 H+ in the cytosol. protocatechuate 3,4-dioxygenase, encoded by g.25866.CDS.180 or (g.25866.CDS.3453 or g.25866.CDS.129).
- 2-Carboxy-2,5-dihydro-5-oxofuran-2-acetate ⇌ 3-Carboxy-cis,cis-muconate + H+ in the cytosol. 2-Carboxy-2,5-dihydro-5-oxofuran-2-acetate lyase (decyclizing), encoded by g.25866.CDS.195.
- benzoate + H+ + NADH + O2 → cis-1,2-dihydroxycyclohexa-3,5-diene-1-carboxylate + NAD+ in the cytosol. benzoate 1,2-dioxygenase (EC 1.14.12.10), encoded by g.25866.CDS.160 or g.25866.CDS.54.
- cis-1,2-dihydroxycyclohexa-3,5-diene-1-carboxylate + NAD+ → Catechol + CO2 + H+ + NADH in the cytosol. 1,2-dihydrodihydroxybenzoate dehydrogenase (EC 1.3.1.25), encoded by g.25866.CDS.908.
- Catechol + O2 → cis,cis-Muconate + H+ in the cytosol. catechol 1,2-dioxygenase (EC 1.13.11.1), encoded by g.25866.CDS.344 or g.25866.CDS.344.
- cis,cis-Muconate + H+ ⇌ mucolactone in the cytosol. muconate cycloisomerase (EC 5.5.1.1), encoded by g.25866.CDS.76.
- benzoate + H+ + NADPH + O2 → cis-1,2-dihydroxycyclohexa-3,5-diene-1-carboxylate + NADP+ in the cytosol. Benzoate 1,2-dioxygenase, NADP, encoded by g.25866.CDS.160 or g.25866.CDS.54.
- 2-Carboxy-2,5-dihydro-5-oxofuran-2-acetate + H+ → 5-Oxo-4,5-dihydrofuran-2-acetate + CO2 in the cytosol. 4-carboxymuconolactone decarboxylase (EC 4.1.1.44), encoded by g.25866.CDS.230 or g.25866.CDS.4441.